Cardiolipin Biosynthesis CL(a-15:0/i-19:0/22:0/23:0) (PW488573)

Organism: Homo sapiens
Category: Metabolic

Description:
Cardiolipin (CL) is an important component of the inner mitochondrial membrane where it constitutes about 20% of the total lipid composition. It is essential for the optimal function of numerous enzymes that are involved in mitochondrial energy metabolism (Wikipedia). Cardiolipin biosynthesis occurs mainly in the mitochondria, but there also exists an alternative synthesis route for CDP-diacylglycerol that takes place in the endoplasmic reticulum. This second route may supplement this pathway. All membrane-localized enzymes are coloured dark green in the image. First, dihydroxyacetone phosphate (or glycerone phosphate) from glycolysis is used by the cytosolic enzyme glycerol-3-phosphate dehydrogenase [NAD(+)] to synthesize sn-glycerol 3-phosphate. Second, the mitochondrial outer membrane enzyme glycerol-3-phosphate acyltransferase esterifies an acyl-group to the sn-1 position of sn-glycerol 3-phosphate to form 1-acyl-sn-glycerol 3-phosphate (lysophosphatidic acid or LPA). Third, the enzyme 1-acyl-sn-glycerol-3-phosphate acyltransferase converts LPA into phosphatidic acid (PA or 1,2-diacyl-sn-glycerol 3-phosphate) by esterifying an acyl-group to the sn-2 position of the glycerol backbone. PA is then transferred to the inner mitochondrial membrane to continue cardiolipin synthesis. Fourth, magnesium-dependent phosphatidate cytidylyltransferase catalyzes the conversion of PA into CDP-diacylglycerol. Fifth, CDP-diacylglycerol--glycerol-3-phosphate 3-phosphatidyltransferase synthesizes phosphatidylglycerophosphate (PGP). Sixth, phosphatidylglycerophosphatase and protein-tyrosine phosphatase dephosphorylates PGP to form phosphatidylglycerol (PG). Last, cardiolipin synthase catalyzes the synthesis of cardiolipin by transferring a phosphatidyl group from a second CDP-diacylglycerol to PG. It requires a divalent metal cation cofactor.

Proteins:
Glycerol-3-phosphate dehydrogenase [NAD(+)], cytoplasmic (GPD1, P21695); 1-Acyl-sn-glycerol-3-phosphate acyltransferase epsilon (AGPAT5, Q9NUQ2); Phosphatidate cytidylyltransferase 2 (CDS2, O95674); CDP-diacylglycerol--glycerol-3-phosphate 3-phosphatidyltransferase, mitochondrial (PGS1, Q32NB8); Phosphatidylglycerophosphatase and protein-tyrosine phosphatase 1 (PTPMT1, Q8WUK0); Cardiolipin synthase (CRLS1, Q9UJA2); Glycerol-3-phosphate acyltransferase

Genes in the diagram:
GPAM

Metabolites:
Anteisopentadecanoyl-CoA; CDP-DG(a-15:0/i-19:0); Coenzyme A; Cytidine monophosphate; Cytidine triphosphate; Dihydroxyacetone phosphate; Glycerol 3-phosphate; Hydrogen Ion; Isononadecanoyl-CoA; NAD; NADH; PG(16:0/16:0); Phosphate; Pyrophosphate; Water

Reactions among these elements:
1. Dihydroxyacetone phosphate + NADH => Glycerol 3-phosphate + NAD; enzyme: Glycerol-3-phosphate dehydrogenase [NAD(+)], cytoplasmic (GPD1)

References:
PMID 16678169, PMID 21173190, PMID 22409430, PMID 16460752